# Degradation of aromatic compounds - Streptomyces coralus
KEGG pathway scoa01220
Organism: Streptomyces coralus (Prokaryotes > Bacteria > Actinomycetota > Streptomyces)
Projected from a reference pathway through KEGG orthologs, so not all of it need apply to this organism.
Class: Pathway map

[Xylene degradation, xylene => methylbenzoate (module M00537, partly present)]
Step 1: p-Xylene => 4-Methylbenzyl alcohol. Reaction R05288. No gene is listed for this step.
Step 2: 4-Methylbenzyl alcohol => p-Tolualdehyde. 4-Methylbenzyl alcohol + NAD+ <=> p-Tolualdehyde + NADH + H+ (R05282, EC 1.1.1.90). Catalysed by aryl-alcohol dehydrogenase: QU709_00950.
Step 3: p-Tolualdehyde => Toluate. p-Tolualdehyde + NADP+ + H2O <=> Toluate + NADPH + H+ (R05289, EC 1.2.1.28). Catalysed by benzaldehyde dehydrogenase (NAD): QU709_01835.
Step 4: New starting compound: o-Xylene => 2-Methylbenzyl alcohol. Reaction R05442. No gene is listed for this step.
Step 5: 2-Methylbenzyl alcohol => 2-Methylbenzaldehyde. 2-Methylbenzyl alcohol + NAD+ <=> 2-Methylbenzaldehyde + NADH + H+ (R05348, EC 1.1.1.90). Catalysed by aryl-alcohol dehydrogenase: QU709_00950.
Step 6: 2-Methylbenzaldehyde => o-Toluate. 2-Methylbenzaldehyde + NADP+ + H2O <=> o-Toluate + NADPH + H+ (R05663, EC 1.2.1.28). Catalysed by benzaldehyde dehydrogenase (NAD): QU709_01835.
Step 7: New starting compound: m-Xylene => 3-Methylbenzyl alcohol. Reaction R05443. No gene is listed for this step.
Step 8: 3-Methylbenzyl alcohol => 3-Methylbenzaldehyde. 3-Methylbenzyl alcohol + NAD+ <=> 3-Methylbenzaldehyde + NADH + H+ (R05347, EC 1.1.1.90). Catalysed by aryl-alcohol dehydrogenase: QU709_00950.
Step 9: 3-Methylbenzaldehyde => m-Methylbenzoate. 3-Methylbenzaldehyde + NADP+ + H2O <=> m-Methylbenzoate + NADPH + H+ (R05664, EC 1.2.1.28). Catalysed by benzaldehyde dehydrogenase (NAD): QU709_01835.

[Toluene degradation, toluene => benzoate (module M00538, partly present)]
Step 1: Toluene => Benzyl alcohol. Reaction R02550. No gene is listed for this step.
Step 2: Benzyl alcohol => Benzaldehyde. Benzyl alcohol + NAD+ <=> Benzaldehyde + NADH + H+ (R01763, EC 1.1.1.90). Catalysed by aryl-alcohol dehydrogenase: QU709_00950.
Step 3: Benzaldehyde => Benzoate. Benzaldehyde + NAD+ + H2O <=> Benzoate + NADH + H+ (R01419, EC 1.2.1.28). Catalysed by benzaldehyde dehydrogenase (NAD): QU709_01835.

[Further reactions]
- 2-Hydroxymuconate semialdehyde => 2-Hydroxymuconate. 2-Hydroxymuconate semialdehyde + NAD+ + H2O <=> 2-Hydroxymuconate + NADH + H+ (R02762, EC 1.2.1.85). Catalysed by aminomuconate-semialdehyde/2-hydroxymuconate-6-semialdehyde dehydrogenase: QU709_02950.
- 2-Hydroxymuconate <=> gamma-Oxalocrotonate (R03966, EC 5.3.2.6). Catalysed by 4-oxalocrotonate tautomerase: dmpI (QU709_07740).
- 4-Hydroxy-2-oxopentanoate => Pyruvate + Acetaldehyde. Acetaldehyde + Pyruvate <=> 4-Hydroxy-2-oxopentanoate (R00750, EC 4.1.3.39). Catalysed by 4-hydroxy 2-oxovalerate aldolase: QU709_09140.
- 2-Hydroxy-5-methyl-cis,cis-muconic semialdehyde => 2-Hydroxy-5-methyl-cis,cis-muconate. 2-Hydroxy-5-methyl-cis,cis-muconic semialdehyde + NAD+ + H2O <=> 2-Hydroxy-5-methyl-cis,cis-muconate + NADH + H+ (R05353, EC 1.2.1.85). Catalysed by aminomuconate-semialdehyde/2-hydroxymuconate-6-semialdehyde dehydrogenase: QU709_02950.
- 2-Hydroxy-5-methyl-cis,cis-muconate <=> 2-Oxo-5-methyl-cis-muconate (R05389, EC 5.3.2.6). Catalysed by 4-oxalocrotonate tautomerase: dmpI.
- trans-Cinnamate => cis-3-(3-Carboxyethenyl)-3,5-cyclohexadiene-1,2-diol. trans-Cinnamate + Oxygen + NADH + H+ <=> cis-3-(3-Carboxyethenyl)-3,5-cyclohexadiene-1,2-diol + NAD+ (R06783, EC 1.14.12.19). Catalysed by 3-phenylpropionate/trans-cinnamate dioxygenase ferredoxin reductase component: QU709_02960, QU709_05455, QU709_06680, QU709_29200, QU709_32245, QU709_37465; 3-phenylpropionate/trans-cinnamate dioxygenase ferredoxin component: QU709_33415.
- trans-3-Hydroxycinnamate => trans-2,3-Dihydroxycinnamate. trans-3-Hydroxycinnamate + Oxygen + NADH + H+ <=> trans-2,3-Dihydroxycinnamate + H2O + NAD+ (R06787, EC 1.14.13.127). Catalysed by 3-(3-hydroxy-phenyl)propionate hydroxylase: QU709_10500, QU709_37435.
- 3,4-Dihydroxyphenylacetate => 2-Hydroxy-5-carboxymethylmuconate semialdehyde. 3,4-Dihydroxyphenylacetate + Oxygen <=> 2-Hydroxy-5-carboxymethylmuconate semialdehyde (R03303, EC 1.13.11.15). Catalysed by 3,4-dihydroxyphenylacetate 2,3-dioxygenase: QU709_02945.
- 5-Carboxymethyl-2-hydroxymuconate <=> 5-Carboxy-2-oxohept-3-enedioate (R04379, EC 5.3.3.10). Catalysed by 5-carboxymethyl-2-hydroxymuconate isomerase: QU709_31640.
- 2-Oxo-2,3-dihydrofuran-5-acetate => 3-Oxoadipate. 2-Oxo-2,3-dihydrofuran-5-acetate + H2O <=> 3-Oxoadipate (R02991, EC 3.1.1.24). Catalysed by 3-oxoadipate enol-lactonase / 4-carboxymuconolactone decarboxylase: pcaD (QU709_05055), pcaC (QU709_07465).
- 2-Hydroxycyclohexane-1-carbonyl-CoA => 2-Oxocyclohexane-1-carbonyl-CoA. 2-Hydroxycyclohexane-1-carbonyl-CoA + NAD+ <=> 2-Oxocyclohexane-1-carbonyl-CoA + NADH + H+ (R05582, EC 1.1.1.-). Catalysed by 2-hydroxycyclohexanecarboxyl-CoA dehydrogenase: QU709_44480.
- 3,4-Dihydroxybenzoate => 3-Carboxy-cis,cis-muconate. 3,4-Dihydroxybenzoate + Oxygen <=> 3-Carboxy-cis,cis-muconate (R01631, EC 1.13.11.3). Catalysed by protocatechuate 3,4-dioxygenase, alpha subunit: pcaG (QU709_05045); protocatechuate 3,4-dioxygenase, beta subunit: pcaH (QU709_05040).
- 3-Carboxy-cis,cis-muconate => 2-Carboxy-2,5-dihydro-5-oxofuran-2-acetate. 2-Carboxy-2,5-dihydro-5-oxofuran-2-acetate <=> 3-Carboxy-cis,cis-muconate (R03307, EC 5.5.1.2). Catalysed by 3-carboxy-cis,cis-muconate cycloisomerase: pcaB (QU709_05050).
- 2-Carboxy-2,5-dihydro-5-oxofuran-2-acetate => 2-Oxo-2,3-dihydrofuran-5-acetate. 2-Carboxy-2,5-dihydro-5-oxofuran-2-acetate <=> 2-Oxo-2,3-dihydrofuran-5-acetate + CO2 (R03470, EC 4.1.1.44). Catalysed by 4-carboxymuconolactone decarboxylase: QU709_35705, QU709_39270, QU709_44475; 3-oxoadipate enol-lactonase / 4-carboxymuconolactone decarboxylase: pcaD, pcaC.
- 4-Hydroxybenzoate => 3,4-Dihydroxybenzoate. 4-Hydroxybenzoate + Oxygen + NADPH + H+ <=> 3,4-Dihydroxybenzoate + NADP+ + H2O (R01298, EC 1.14.13.2). Catalysed by p-hydroxybenzoate 3-monooxygenase: QU709_25430, QU709_37230.
- 3-Hydroxybenzaldehyde => 3-Hydroxybenzoate. 3-Hydroxybenzaldehyde + NAD+ + H2O <=> 3-Hydroxybenzoate + NADH + H+ (R07667, EC 1.2.1.28). Catalysed by benzaldehyde dehydrogenase (NAD): QU709_01835.
- Phenol => 4-Hydroxybenzoate. 4-Hydroxybenzoate <=> Phenol + CO2 (R01238, EC 4.1.1.61). Catalysed by flavin prenyltransferase: QU709_17305.
- epsilon-Caprolactone => 6-Hydroxyhexanoic acid. epsilon-Caprolactone + H2O <=> 6-Hydroxyhexanoic acid (R03751, EC 3.1.1.17, 3.1.1.83). Catalysed by gluconolactonase: QU709_12530; epsilon-lactone hydrolase: QU709_03220, QU709_42465.
- Adipate semialdehyde => Adipate. Adipate semialdehyde + NADP+ + H2O <=> Adipate + NADPH + H+ (R05099, EC 1.2.1.4). Catalysed by NADP-dependent aldehyde dehydrogenase: QU709_33825.
- 2,4-Dichlorophenol => 3,5-Dichlorocatechol. 2,4-Dichlorophenol + Oxygen + NADPH + H+ <=> 3,5-Dichlorocatechol + NADP+ + H2O (R03997, EC 1.14.13.20). Catalysed by 2,4-dichlorophenol 6-monooxygenase: QU709_40790.
- 2-Chloromaleylacetate => 2-Maleylacetate. 2-Chloromaleylacetate + NADH <=> 2-Maleylacetate + NAD+ + Cl- (R05355, EC 1.3.1.32). Catalysed by maleylacetate reductase: QU709_05340, QU709_40800.
- 4-Chlorophenol => 4-Chlorocatechol. 4-Chlorophenol + Oxygen + NADPH + H+ <=> 4-Chlorocatechol + NADP+ + H2O (R05441, EC 1.14.13.20). Catalysed by 2,4-dichlorophenol 6-monooxygenase: QU709_40790.
- Phenanthrene-3,4-diol => 2-Hydroxy-2H-benzo[h]chromene-2-carboxylate. Phenanthrene-3,4-diol + Oxygen <=> 2-Hydroxy-2H-benzo[h]chromene-2-carboxylate (R05650, EC 1.13.11.-). Catalysed by extradiol dioxygenase: QU709_02415.
- (4R,7R)-4-Isopropenyl-7-methyl-2-oxo-oxepanone => (3R)-6-Hydroxy-3-isopropenyl-heptanoate. (4R,7R)-4-Isopropenyl-7-methyl-2-oxo-oxepanone + H2O <=> (3R)-6-Hydroxy-3-isopropenyl-heptanoate (R06390, EC 3.1.1.83). Catalysed by epsilon-lactone hydrolase: QU709_03220, QU709_42465.
- 3-(3-Hydroxyphenyl)propanoic acid => 3-(2,3-Dihydroxyphenyl)propanoate. 3-(3-Hydroxyphenyl)propanoic acid + Oxygen + NADH + H+ <=> 3-(2,3-Dihydroxyphenyl)propanoate + H2O + NAD+ (R06786, EC 1.14.13.127). Catalysed by 3-(3-hydroxy-phenyl)propionate hydroxylase: QU709_10500, QU709_37435.
- Phenylpropanoate => cis-3-(Carboxy-ethyl)-3,5-cyclo-hexadiene-1,2-diol. Phenylpropanoate + Oxygen + NADH + H+ <=> cis-3-(Carboxy-ethyl)-3,5-cyclo-hexadiene-1,2-diol + NAD+ (R06782, EC 1.14.12.19). Catalysed by 3-phenylpropionate/trans-cinnamate dioxygenase ferredoxin reductase component: QU709_02960, QU709_05455, QU709_06680, QU709_29200, QU709_32245, QU709_37465; 3-phenylpropionate/trans-cinnamate dioxygenase ferredoxin component: QU709_33415.
- 1-Hydroxymethylnaphthalene => 1-Naphthaldehyde. 1-Hydroxymethylnaphthalene + NAD+ <=> 1-Naphthaldehyde + NADH + H+ (R06917, EC 1.1.1.1). Catalysed by S-(hydroxymethyl)glutathione dehydrogenase / alcohol dehydrogenase: QU709_31060, QU709_34890; alcohol dehydrogenase, propanol-preferring: QU709_43175.
- (2-Naphthyl)methanol => 2-Naphthaldehyde. (2-Naphthyl)methanol + NAD+ <=> 2-Naphthaldehyde + NADH + H+ (R06927, EC 1.1.1.1). Catalysed by S-(hydroxymethyl)glutathione dehydrogenase / alcohol dehydrogenase: QU709_31060, QU709_34890; alcohol dehydrogenase, propanol-preferring: QU709_43175.
- 2-Bromomaleylacetate => 2-Maleylacetate. 2-Bromomaleylacetate + NADH + H+ <=> 2-Maleylacetate + NAD+ + Bromide (R07781, EC 1.3.1.32). Catalysed by maleylacetate reductase: QU709_05340, QU709_40800.
